Benzoate degradation in an organism that the file does not name
Subsystem of Published model iVS941_fixed, a genome-scale metabolic model of an organism that the file does not name. It holds 1 reaction.
The model file names no subsystems; reactions are grouped by the subsystem or pathway that their identifiers have in BiGG, VMH, KEGG or MetaCyc, so a group may be only a fragment of its pathway.

- 4-Carboxymuconolactone <=> 3-oxoadipate-enol-lactone + CO2 in the cytoplasm. 4-Carboxymuconolactone carboxy-lyase, no gene assigned.